One subsystem of 4_gapfilling_aucome (AuReMe/MeneVal), a genome-scale metabolic model of an organism or community that the file does not name: 6 reactions and 12 genes.

1. Enolase
   2-phospho-D-glycerate ⇌ H2O + phosphoenolpyruvate  (cytosol)
   Genes: (c1971) or (c3344) or (c4920)

2. Pyruvate kinase I
   H+ + phosphoenolpyruvate + ADP → pyruvate + ATP  (cytosol)
   Genes: (c2268) or (c2071)

3. Probable phosphoglycerate mutase 2
   2-phospho-D-glycerate ⇌ 3-phospho-D-glycerate  (cytosol)
   Genes: (c4438) or (c0831) or (c5482)

4. 2-dehydro-3-deoxygluconokinase
   2-dehydro-3-deoxy-D-gluconate + ATP → H+ + 2-dehydro-3-deoxy-D-gluconate 6-phosphate + ADP  (cytosol)
   Genes: (c2176) or (c4337)

5. KHG/KDPG aldolase
   2-dehydro-3-deoxy-D-gluconate 6-phosphate → pyruvate + D-glyceraldehyde 3-phosphate  (cytosol)
   Genes: (c4777) or (c2263)

6. D-Glucono-1,5-lactone lactonohydrolase
   D-glucono-1,5-lactone + H2O → H+ + D-gluconate  (cytosol)

Subsystem: Entner-Doudoroff pathway III (semi-phosphorylative)